431947.7 (emmamglass/PATHGENN): Pyrimidine metabolism
Organism: Porphyromonas gingivalis ATCC 33277
58 reactions and 41 genes.
The model file names no subsystems; reactions are grouped by the subsystem or pathway that their identifiers have in BiGG, VMH, KEGG or MetaCyc, so a group may be only a fragment of its pathway.
Identifiers like pgi:PG_1703 are KEGG genes, often of other species, which seem to stand in for this genome's matching genes.

- dUTP + H2O -> dUMP + PPi + 2 H+ in the cytosol. Dutp Pyrophosphatase (EC 3.6.1.19, 3.6.1.23), encoded by pgi:PG_1703 or pgn:PGN_0997 or pgn:PGN_0510.
- H2O + dUMP -> Deoxyuridine + Phosphate in the cytosol. 5'-Nucleotidase (Dump) (EC 3.1.3.5), encoded by bxy:BXY_10430 or pgi:PG_2163 or csh:Closa_3590.
- Phosphate + Deoxyuridine <-> Uracil + deoxyribose-1-phosphate in the cytosol. deoxyuridine:orthophosphate 2-deoxy-D-ribosyltransferase (EC 2.4.2.1, 2.4.2.23, 2.4.2.3), encoded by pgi:PG_1371 or pgi:PG_0558.
- Phosphate + Uridine <-> Uracil + Ribose 1-phosphate in the cytosol. Uridine:Phosphate Alpha-D-Ribosyltransferase (EC 2.4.2.2, 2.4.2.3), encoded by pgi:PG_1371.
- Hydrouracil + NAD <-> NADH + H+ + Uracil in the cytosol. 5,6-Dihydrouracil:NAD+ oxidoreductase (EC 1.3.1.1), encoded by cpor:BED41_04860.
- Uracil + PRPP -> PPi + H+ + UMP in the cytosol. UMP diphosphorylase (EC 2.4.2.9), encoded by pgi:PG_0752.
- H2O + UMP -> Uridine + Phosphate in the cytosol. Rxnqt-4150 (EC 3.1.3.5), encoded by bxy:BXY_10430 or pgi:PG_2163 or csh:Closa_3590.
- ITP + Uridine <-> IDP + H+ + UMP in the cytosol. ITP:uridine 5'-phosphotransferase (EC 2.7.1.48), encoded by pgn:PGN_1722 or pgn:PGN_0375.
- ITP + Cytidine <-> CMP + H+ + IDP in the cytosol. ITP:cytidine 5'-phosphotransferase (EC 2.7.1.48), encoded by pgn:PGN_1722 or pgn:PGN_0375.
- ATP + H+ + UMP <-> ADP + UDP in the cytosol. Ump Kinase (EC 2.7.4.14, 2.7.4.22, 2.7.4.4), encoded by pgi:PG_1902 or pgn:PGN_0646.
- Uridine + dUTP <-> H+ + UMP + dUDP in the cytosol. dUTP:uridine 5'-phosphotransferase (EC 2.7.1.48), encoded by pgn:PGN_1722 or pgn:PGN_0375.
- dGTP + Uridine <-> H+ + UMP + dGDP in the cytosol. dGTP:uridine 5'-phosphotransferase (EC 2.7.1.48), encoded by pgn:PGN_1722 or pgn:PGN_0375.
- GTP + Uridine <-> GDP + H+ + UMP in the cytosol. GTP:uridine 5'-phosphotransferase (EC 2.7.1.48), encoded by pgn:PGN_1722 or pgn:PGN_0375.
- UTP + Uridine <-> UDP + H+ + UMP in the cytosol. UTP:uridine 5'-phosphotransferase (EC 2.7.1.48), encoded by pgn:PGN_1722 or pgn:PGN_0375.
- Uridine + dCTP <-> H+ + UMP + dCDP in the cytosol. dCTP:uridine 5'-phosphotransferase (EC 2.7.1.48), encoded by pgn:PGN_1722 or pgn:PGN_0375.
- Uridine + TTP <-> H+ + UMP + dTDP in the cytosol. dTTP:uridine 5'-phosphotransferase (EC 2.7.1.48), encoded by pgn:PGN_1722 or pgn:PGN_0375.
- ATP + Uridine <-> ADP + H+ + UMP in the cytosol. ATP:uridine 5'-phosphotransferase (EC 2.7.1.48), encoded by pgn:PGN_1722 or pgn:PGN_0375.
- dATP + Uridine <-> H+ + UMP + dADP in the cytosol. dATP:uridine 5'-phosphotransferase (EC 2.7.1.48), encoded by pgn:PGN_1722 or pgn:PGN_0375.
- dATP + Cytidine <-> CMP + H+ + dADP in the cytosol. dATP:cytidine 5'-phosphotransferase (EC 2.7.1.48), encoded by pgn:PGN_1722 or pgn:PGN_0375.
- TTP + Cytidine <-> dTDP + CMP + H+ in the cytosol. dTTP:cytidine 5'-phosphotransferase (EC 2.7.1.48), encoded by pgn:PGN_1722 or pgn:PGN_0375.
- CDP + trdrd <-> dCDP + H2O + trdox in the cytosol. 2'-Deoxycytidine diphosphate:oxidized-thioredoxin 2'-oxidoreductase (EC 1.17.4.1), encoded by erb:A4V01_17815 or pgn:PGN_1226.
- dCTP + Cytidine <-> CMP + H+ + dCDP in the cytosol. dCTP:cytidine 5'-phosphotransferase (EC 2.7.1.48), encoded by pgn:PGN_1722 or pgn:PGN_0375.
- ATP + H+ + dCMP <-> ADP + dCDP in the cytosol. Cytidylate Kinase (EC 2.7.4.14, 2.7.4.25), encoded by pgn:PGN_0646.
- trdox + NADPH + H+ <-> trdrd + NADP in the cytosol. Thioredoxin Reductase (Nadph) (EC 1.6.4.5, 1.8.1.9), encoded by tnr:Thena_0898 or mul:MUL_1479 or mthn:4412656_02447 or pgi:PG_1134 or git:C6V83_10585.
- UDP + trdrd <-> dUDP + H2O + trdox in the cytosol. 2'-Deoxyuridine 5'-diphosphate:oxidized-thioredoxin (EC 1.17.4.1), encoded by erb:A4V01_17815 or pgn:PGN_1226.
- dUTP + Cytidine <-> CMP + H+ + dUDP in the cytosol. dUTP:cytidine 5'-phosphotransferase (EC 2.7.1.48), encoded by pgn:PGN_1722 or pgn:PGN_0375.
- dGTP + Cytidine <-> CMP + H+ + dGDP in the cytosol. dGTP:cytidine 5'-phosphotransferase (EC 2.7.1.48), encoded by pgn:PGN_1722 or pgn:PGN_0375.
- H2O + H+ + Cytidine <-> NH3 + Uridine in the cytosol. Cytidine Deaminase (EC 3.5.4.5), encoded by pgi:PG_0030.
- ATP + Deoxyuridine <-> ADP + H+ + dUMP in the cytosol. ATP:deoxyuridine 5'-phosphotransferase (EC 2.7.1.21), encoded by pgn:PGN_1022.
- 5-10-Methylenetetrahydrofolate + dUMP -> dTMP + Dihydrofolate in the cytosol. 5,10-Methylenetetrahydrofolate:dUMP C-methyltransferase (EC 2.1.1.45), encoded by pgi:PG_2060.
- dTMP + H2O -> Thymidine + Phosphate in the cytosol. 5'-nucleotidase (dTMP) (EC 3.1.3.35, 3.1.3.5), encoded by bxy:BXY_10430 or pgi:PG_2163 or csh:Closa_3590.
- Thymidine + ATP <-> dTMP + ADP + H+ in the cytosol. ATP:thymidine 5'-phosphotransferase (EC 2.7.1.21), encoded by pgn:PGN_1022.
- ATP + H+ + dTMP -> ADP + dTDP in the cytosol. ATP:dTMP phosphotransferase (EC 2.7.4.12, 2.7.4.13, 2.7.4.9), no gene assigned.
- H2O + H+ + dCMP <-> NH3 + dUMP in the cytosol. Dcmp Aminohydrolase (EC 3.5.4.12), encoded by pgi:PG_1856.
- H2O + H+ + Deoxycytidine <-> NH3 + Deoxyuridine in the cytosol. Deoxycytidine aminohydrolase (EC 3.5.4.14, 3.5.4.5), encoded by pgi:PG_0030.
- dCMP + H2O -> Deoxycytidine + Phosphate in the cytosol. 5'-Nucleotidase (Dcmp) (EC 3.1.3.-, 3.1.3.5), encoded by bxy:BXY_10430 or pgi:PG_2163 or csh:Closa_3590.
- H2O + CMP -> Cytidine + Phosphate in the cytosol. Cytidine-5'-Monophosphate Phosphohydrolase (EC 3.1.3.5, 3.1.3.91), encoded by bxy:BXY_10430 or pgi:PG_2163 or csh:Closa_3590.
- UTP + Cytidine <-> UDP + CMP + H+ in the cytosol. UTP:cytidine 5'-phosphotransferase (EC 2.7.1.48), encoded by pgn:PGN_1722 or pgn:PGN_0375.
- ATP + Cytidine <-> ADP + CMP + H+ in the cytosol. ATP:cytidine 5'-phosphotransferase (EC 2.7.1.-, 2.7.1.213, 2.7.1.48), encoded by pgn:PGN_1722 or pgn:PGN_0375.
- GTP + Cytidine <-> GDP + CMP + H+ in the cytosol. GTP:cytidine 5'-phosphotransferase (EC 2.7.1.-, 2.7.1.48), encoded by pgn:PGN_1722 or pgn:PGN_0375.
- UTP + H2O + ATP + L-Glutamine -> CTP + ADP + Phosphate + L-Glutamate + 2 H+ in the cytosol. CTP synthase (EC 6.3.4.2), encoded by pgn:PGN_1447.
- ATP + NH3 + UTP -> ADP + Phosphate + CTP + 2 H+ in the cytosol. Utp:Ammonia Ligase (Adp-Forming) (EC 6.3.4.2), encoded by pgn:PGN_1447.
- H2CO3 + H2O + 2 ATP + L-Glutamine -> 2 ADP + Phosphate + L-Glutamate + 2 H+ + Carbamoylphosphate in the cytosol. CARBPSYN-RXN (EC 6.3.5.5), encoded by pgn:PGN_1443 or haxi:HAALTHF_04080n or pgn:PGN_1444.
- L-Aspartate + Carbamoylphosphate -> N-Carbamoyl-L-aspartate + Phosphate + H+ in the cytosol. ASPCARBTRANS-RXN (EC 2.1.3.2), encoded by pgi:PG_0358 or pgn:PGN_1604.
- H+ + N-Carbamoyl-L-aspartate <-> H2O + S-Dihydroorotate in the cytosol. Dihydroorotase (EC 3.5.2.3), encoded by pgn:PGN_1027.
- S-Dihydroorotate + NAD <-> NADH + H+ + Orotate in the cytosol. (S)-Dihydroorotate:Nad+ Oxidoreductase (EC 1.3.1.14, 1.3.3.2), encoded by pgn:PGN_0905 or pgt:PGTDC60_1143.
- PPi + H+ + Orotidylic acid <-> Orotate + PRPP in the cytosol. OPRT (EC 2.4.2.10), encoded by pgn:PGN_1140.
- O2 + S-Dihydroorotate -> H2O2 + Orotate in the cytosol. Dihydroorotate Dehydrogenase (Ambiguous) (EC 1.3.3.1, 1.3.98.1), encoded by pgn:PGN_1999.
- Orotidylic acid + H+ -> CO2 + UMP in the cytosol. ODCase (EC 4.1.1.23), encoded by pgn:PGN_2021.
- Hydracrylic acid + NADP <-> 3-Oxopropanoate + NADPH + H+ in the cytosol. 3-Hydroxypropionate:Nadp+ Oxidoreductase (EC 1.1.1.-, 1.1.1.298), encoded by mmas:MYMAC_006564 or pcre:NCTC12858_00599.
- 5-Methylcytosine + H2O + H+ <-> Thymine + NH3 in the cytosol. 5-Methylcytosine aminohydrolase (EC 3.5.4.1), encoded by loki:Lokiarch_40350.
- Dihydrothymine + NAD <-> NADH + H+ + Thymine in the cytosol. 5,6-Dihydrothymine:NAD+ oxidoreductase (EC 1.3.1.1), encoded by cpor:BED41_04860.
- Cytosine + H2O + H+ -> NH3 + Uracil in the cytosol. Cytosine aminohydrolase (EC 3.5.4.1), encoded by loki:Lokiarch_40350.
- 2',3'-Cyclic UMP + H2O <-> 3'-UMP + H+ in the cytosol. 2',3'-Cyclic UMP 3'-nucleotidohydrolase (EC 3.1.4.16), encoded by pgn:PGN_0282.
- H2O + 3'-UMP -> Phosphate + Uridine in the cytosol. 3'-nucleotidase (3'-UMP) (EC 3.1.3.6), encoded by pgn:PGN_0282.
- 2',3'-Cyclic CMP + H2O <-> 3'-CMP + H+ in the cytosol. 2',3'-Cyclic CMP 3'-nucleotidohydrolase (EC 3.1.4.16), encoded by pgn:PGN_0282.
- H2O + 3'-CMP -> Phosphate + Cytidine in the cytosol. 3'-nucleotidase (3'-cMP) (EC 3.1.3.6), encoded by pgn:PGN_0282.
- ATP + CMP + H+ <-> ADP + CDP in the cytosol. Cytidylate Kinase (EC 2.7.4.14, 2.7.4.25), encoded by pgn:PGN_0646.

Genes: pgi:PG_1703, pgn:PGN_0997, pgn:PGN_0510, bxy:BXY_10430, pgi:PG_2163, csh:Closa_3590, pgi:PG_0358, pgn:PGN_1604, tnr:Thena_0898, mul:MUL_1479, mthn:4412656_02447, pgi:PG_1134, git:C6V83_10585, pgn:PGN_1447, pgi:PG_1371, pgi:PG_0558, pgn:PGN_1443, haxi:HAALTHF_04080n, pgn:PGN_1444, pgn:PGN_2021, erb:A4V01_17815, pgn:PGN_1226, pgn:PGN_1140, mmas:MYMAC_006564, pcre:NCTC12858_00599, loki:Lokiarch_40350, pgi:PG_1902, pgn:PGN_0646, pgn:PGN_0905, pgt:PGTDC60_1143, pgi:PG_2060, pgn:PGN_1999, pgn:PGN_1022, pgn:PGN_1722, pgn:PGN_0375, pgn:PGN_0282, cpor:BED41_04860, pgi:PG_0030, pgn:PGN_1027, pgi:PG_0752, pgi:PG_1856